A KEGG organism pathway
Organism: Actinobacillus pleuropneumoniae JL03 (serotype 3) (Prokaryotes > Bacteria > other Gammaproteobacteria > Actinobacillus)
Derived from the reference map by orthology, which does not show that the pathway is active here.

## Reaction sequence 1
1) Pantothenate => D-4'-Phosphopantothenate. ATP + Pantothenate <=> ADP + D-4'-Phosphopantothenate (R03018, EC 2.7.1.33). Catalysed by type I pantothenate kinase: coaA (APJL_1539).
2) D-4'-Phosphopantothenate => (R)-4'-Phosphopantothenoyl-L-cysteine. CTP + D-4'-Phosphopantothenate + L-Cysteine <=> CMP + Diphosphate + (R)-4'-Phosphopantothenoyl-L-cysteine (R04231, EC 6.3.2.5). Catalysed by phosphopantothenoylcysteine decarboxylase / phosphopantothenate---cysteine ligase: dfp (APJL_2016).
3) (R)-4'-Phosphopantothenoyl-L-cysteine => Pantetheine 4'-phosphate. (R)-4'-Phosphopantothenoyl-L-cysteine <=> Pantetheine 4'-phosphate + CO2 (R03269, EC 4.1.1.36). Catalysed by phosphopantothenoylcysteine decarboxylase / phosphopantothenate---cysteine ligase: dfp.
4) Pantetheine 4'-phosphate <=> Dephospho-CoA. ATP + Pantetheine 4'-phosphate <=> Diphosphate + Dephospho-CoA (R03035, EC 2.7.7.3). Catalysed by pantetheine-phosphate adenylyltransferase: coaD (APJL_1152).
5) Dephospho-CoA => CoA. ATP + Dephospho-CoA <=> ADP + CoA (R00130, EC 2.7.1.24). Catalysed by dephospho-CoA kinase: coaE (APJL_0888).

## Further reactions
- L-Valine <=> 3-Methyl-2-oxobutanoic acid. L-Valine + 2-Oxoglutarate <=> 3-Methyl-2-oxobutanoic acid + L-Glutamate (R01214, EC 2.6.1.42). Catalysed by branched-chain amino acid aminotransferase: ilvE (APJL_0072).
- 3-Aminopropanal => beta-Alanine. 3-Aminopropanal + NAD+ + H2O <=> beta-Alanine + NADH + H+ (R00904, EC 1.2.1.3). Catalysed by aldehyde dehydrogenase (NAD+): aldA (APJL_2061).
- Pantetheine 4'-phosphate <=> Dephospho-CoA. Dephospho-CoA + H2O <=> Pantetheine 4'-phosphate + AMP (R03036, EC 3.6.1.9). Catalysed by nucleoside triphosphate diphosphatase: mazG (APJL_0624).
- CoA + Apo-[acyl-carrier protein] => Acyl-carrier protein + Adenosine 3',5'-bisphosphate. CoA + Apo-[acyl-carrier protein] <=> Adenosine 3',5'-bisphosphate + Acyl-carrier protein (R01625, EC 2.7.8.-). Catalysed by 4'-phosphopantetheinyl transferase: APJL_1991.
- Acyl-carrier protein => Pantetheine 4'-phosphate + Apo-[acyl-carrier protein]. Acyl-carrier protein + H2O <=> Pantetheine 4'-phosphate + Apo-[acyl-carrier protein] (R01623, EC 3.1.4.14). Catalysed by acyl carrier protein phosphodiesterase: APJL_1216.
- Pyruvate => (S)-2-Acetolactate. (S)-2-Acetolactate + CO2 <=> 2 Pyruvate (R00226, EC 2.2.1.6). Catalysed by acetolactate synthase I/II/III large subunit: ilvI (APJL_0729), ilvG (APJL_0099); acetolactate synthase I/III small subunit: ilvH (APJL_0730); acetolactate synthase II small subunit: ilvM (APJL_0098).
- (S)-2-Acetolactate => (R)-2,3-Dihydroxy-3-methylbutanoate. (R)-2,3-Dihydroxy-3-methylbutanoate + NADP+ <=> (S)-2-Acetolactate + NADPH + H+ (R04439, EC 1.1.1.86). Catalysed by ketol-acid reductoisomerase: ilvC (APJL_1897).
- (R)-2,3-Dihydroxy-3-methylbutanoate => 3-Methyl-2-oxobutanoic acid. (R)-2,3-Dihydroxy-3-methylbutanoate <=> 3-Methyl-2-oxobutanoic acid + H2O (R04441, EC 4.2.1.9). Catalysed by dihydroxy-acid dehydratase: ilvD (APJL_0097).
- Pantetheine => Pantetheine 4'-phosphate. ATP + Pantetheine <=> ADP + Pantetheine 4'-phosphate (R02971, EC 2.7.1.33). Catalysed by type I pantothenate kinase: coaA.
- N-((R)-Pantothenoyl)-L-cysteine => (R)-4'-Phosphopantothenoyl-L-cysteine. ATP + N-((R)-Pantothenoyl)-L-cysteine <=> ADP + (R)-4'-Phosphopantothenoyl-L-cysteine (R04391, EC 2.7.1.33). Catalysed by type I pantothenate kinase: coaA.

Name of this pathway: Pantothenate and CoA biosynthesis - Actinobacillus pleuropneumoniae JL03 (serotype 3)
KEGG pathway apj00770
Class: Metabolism > Metabolism of cofactors and vitamins

## Modules complete in this genome
- Valine/isoleucine biosynthesis, pyruvate => valine / 2-oxobutanoate => isoleucine (M00019)
- Coenzyme A biosynthesis, pantothenate => CoA (M00120)
